AGORA2 Bacillus cereus VDM034: Inositol phosphate metabolism
Organism: Bacillus cereus VDM034
4 reactions and 2 genes.

1. Myo-Inositol 1-Phosphatase, EC 3.1.3.25
   H2O + 1D-myo-inositol 1-phosphate(2-) -> myo-inositol + phosphate  (cytosol)
   Genes: IKO_RS15965

2. Myo-Inositol 3-Phosphatase, EC 3.1.3.25
   H2O + 1D-myo-inositol 3-phosphate(2-) -> myo-inositol + phosphate  (cytosol)
   Genes: IKO_RS15965

3. Myo-Inositol 4-Phosphatase, EC 3.1.3.25
   H2O + 1D-myo-inositol 4-phosphate(2-) -> myo-inositol + phosphate  (cytosol)
   Genes: IKO_RS15965

4. ATP:1-phosphatidyl-1D-myo-inositol-4-phosphate 5-phosphotransferase
   ATP + 1-phosphatidyl-1D-myo-inositol 4-phosphate(3-) <-> ADP + H+ + phosphatidylinositol 4,5-bisphosphate  (cytosol)
   Genes: WP_002190663.1